# DNA replication - Dysgonomonas sp. HDW5B
KEGG pathway dyh03030
Organism: Dysgonomonas sp. HDW5B (Prokaryotes > Bacteria > Bacteroidota > Dysgonomonas)
Genes are placed on KEGG's reference pathway by orthology. The organism may not use every step.
Only part of this genome's gene assignments is listed here.
Class: Genetic Information Processing > Replication and repair

A complex network of interacting proteins and enzymes is required for DNA replication. Generally, DNA replication follows a multistep enzymatic pathway. At the DNA replication fork, a DNA helicase (DnaB or MCM complex) precedes the DNA synthetic machinery and unwinds the duplex parental DNA in cooperation with the SSB or RPA. On the leading strand, replication occurs continuously in a 5 to 3 direction, whereas on the lagging strand, DNA replication occurs discontinuously by synthesis and joining of short Okazaki fragments. In prokaryotes, the leading strand replication apparatus consists of a DNA polymerase (pol III core), a sliding clamp (beta), and a clamp loader (gamma delta complex). The DNA primase (DnaG) is needed to form RNA primers. Normally, during replication of the lagging-strand DNA template, an RNA primer is removed either by an RNase H or by the 5 to 3 exonuclease activity of DNA pol I, and the DNA ligase joins the Okazaki fragments. In eukaryotes, three DNA polymerases (alpha, delta, and epsilon) have been identified. DNA primase forms a permanent complex with DNA polymerase alpha. PCNA and RFC function as a clamp and a clamp loader. FEN 1 and RNase H1 remove the RNA from the Okazaki fragments and DNA ligase I joins the DNA.

Genes
* ligA (G7051_02525): NAD-dependent DNA ligase LigA [K01972; EC 6.5.1.2]
* dnaB (G7051_16120): replicative DNA helicase [K02314; EC 5.6.2.3]
* dnaG (G7051_09310): DNA primase [K02316; EC 2.7.7.101]
* polA (G7051_07155): DNA polymerase I [K02335; EC 2.7.7.7]
* dnaE (G7051_09160): DNA polymerase III subunit alpha [K02337; EC 2.7.7.7]
* dnaN (G7051_17040): DNA polymerase III subunit beta [K02338; EC 2.7.7.7]
* dnaN (G7051_17860): DNA polymerase III subunit beta [K02338; EC 2.7.7.7]
* holA (G7051_04475): DNA polymerase III subunit delta [K02340; EC 2.7.7.7]
* G7051_02415: DNA polymerase III subunit delta' [K02341; EC 2.7.7.7]
* G7051_11125: 3'-5' exonuclease [K02342; EC 2.7.7.7]
* G7051_17035: 3'-5' exonuclease [K02342; EC 2.7.7.7]
* G7051_17615: hypothetical protein [K02342; EC 2.7.7.7]
* ssb (G7051_02245): single-strand DNA-binding protein [K03111]
* G7051_13625: ribonuclease H [K03469; EC 3.1.26.4]
* G7051_09855: ribonuclease HII [K03470; EC 3.1.26.4]
